# Methane metabolism - Agrococcus sp. Marseille-Q4369
KEGG pathway agro00680
Organism: Agrococcus sp. Marseille-Q4369 (Prokaryotes > Bacteria > Actinomycetota > Agrococcus)
Projected from a reference pathway through KEGG orthologs, so not all of it need apply to this organism.
Class: Metabolism > Energy metabolism

Serine biosynthesis, glycerate-3P => serine (module M00020, complete in this genome):
(1) 3-Phospho-D-glycerate => 3-Phosphonooxypyruvate. 3-Phospho-D-glycerate + NAD+ <=> 3-Phosphonooxypyruvate + NADH + H+ (R01513, EC 1.1.1.95). Catalysed by D-3-phosphoglycerate dehydrogenase / 2-oxoglutarate reductase: JSQ78_12970.
(2) 3-Phosphonooxypyruvate => O-Phospho-L-serine. O-Phospho-L-serine + 2-Oxoglutarate <=> 3-Phosphonooxypyruvate + L-Glutamate (R04173, EC 2.6.1.52). Catalysed by phosphoserine aminotransferase: JSQ78_06160.
(3) O-Phospho-L-serine => L-Serine. O-Phospho-L-serine + H2O <=> L-Serine + Orthophosphate (R00582, EC 3.1.3.3). Catalysed by phosphoserine phosphatase: serB (JSQ78_02610).

F420 biosynthesis, archaea (module M00378, partly present):
(1) 5-Amino-6-(1-D-ribitylamino)uracil => 5-Amino-5-(4-hydroxybenzyl)-6-(D-ribitylimino)-5,6-dihydrouracil. Reaction R12161. No gene is listed for this step.
(2) 5-Amino-5-(4-hydroxybenzyl)-6-(D-ribitylimino)-5,6-dihydrouracil => 7,8-Didemethyl-8-hydroxy-5-deazariboflavin. Reaction R12162. No gene is listed for this step.
(3) New starting compound: (2S)-2-Phospholactate => (2S)-Lactyl-2-diphospho-5'-guanosine. (2S)-2-Phospholactate + GTP <=> (2S)-Lactyl-2-diphospho-5'-guanosine + Diphosphate (R09397, EC 2.7.7.68). Catalysed by 2-phospho-L-lactate/phosphoenolpyruvate guanylyltransferase: cofC (JSQ78_05230).
(4) (2S)-Lactyl-2-diphospho-5'-guanosine + 7,8-Didemethyl-8-hydroxy-5-deazariboflavin => Coenzyme F420-0. 7,8-Didemethyl-8-hydroxy-5-deazariboflavin + (2S)-Lactyl-2-diphospho-5'-guanosine <=> Coenzyme F420-0 + GMP (R09398, EC 2.7.8.28). Catalysed by LPPG:FO 2-phospho-L-lactate transferase: cofD (JSQ78_05225).
(5) Coenzyme F420-0 => Coenzyme F420-1. Coenzyme F420-0 + GTP + L-Glutamate <=> Coenzyme F420-1 + GDP + Orthophosphate (R09399, EC 6.3.2.31). Catalysed by dehydro coenzyme F420 reductase / coenzyme F420-0:L-glutamate ligase / coenzyme F420-1:gamma-L-glutamate ligase: cofE (JSQ78_05250).
(6) Coenzyme F420-1 => Coenzyme F420. Coenzyme F420-1 + GTP + L-Glutamate <=> Coenzyme F420 + GDP + Orthophosphate (R09400, EC 6.3.2.34). Catalysed by dehydro coenzyme F420 reductase / coenzyme F420-0:L-glutamate ligase / coenzyme F420-1:gamma-L-glutamate ligase: cofE.

Formaldehyde assimilation, ribulose monophosphate pathway (module M00345, partly present):
(1) D-Ribulose 5-phosphate + Formaldehyde => D-arabino-Hex-3-ulose 6-phosphate. Reaction R05338. No gene is listed for this step.
(2) D-arabino-Hex-3-ulose 6-phosphate => D-Fructose 6-phosphate. Reaction R05339. No gene is listed for this step.
(3) D-Fructose 6-phosphate => D-Fructose 1,6-bisphosphate. ATP + D-Fructose 6-phosphate <=> ADP + D-Fructose 1,6-bisphosphate (R00756, EC 2.7.1.11). Catalysed by ATP-dependent phosphofructokinase / diphosphate-dependent phosphofructokinase: JSQ78_00610.
(4) D-Fructose 1,6-bisphosphate <=> D-Glyceraldehyde 3-phosphate. D-Fructose 1,6-bisphosphate <=> Glycerone phosphate + D-Glyceraldehyde 3-phosphate (R01068, EC 4.1.2.13). Catalysed by fructose-bisphosphate aldolase, class II: fbaA (JSQ78_05380).

Further reactions:
  Glycine => L-Serine. 5,10-Methylenetetrahydrofolate + Glycine + H2O <=> Tetrahydrofolate + L-Serine (R00945, EC 2.1.2.1). Catalysed by glycine hydroxymethyltransferase: JSQ78_06490.
  2-Phospho-D-glycerate <=> Phosphoenolpyruvate. 2-Phospho-D-glycerate <=> Phosphoenolpyruvate + H2O (R00658, EC 4.2.1.11). Catalysed by enolase 1/2/3: eno (JSQ78_12610).
  Oxaloacetate => (S)-Malate. (S)-Malate + NAD+ <=> Oxaloacetate + NADH + H+ (R00342, EC 1.1.1.37). Catalysed by malate dehydrogenase: JSQ78_13170.
  Acetate <=> Acetyl phosphate. ATP + Acetate <=> ADP + Acetyl phosphate (R00315, EC 2.7.2.1). Catalysed by acetate kinase: JSQ78_11775.
  Acetyl phosphate <=> Acetyl-CoA. Acetyl-CoA + Orthophosphate <=> CoA + Acetyl phosphate (R00230, EC 2.3.1.8). Catalysed by phosphate acetyltransferase: pta (JSQ78_11770).
  Acetate <=> Acetyl-CoA. ATP + Acetate + CoA <=> AMP + Diphosphate + Acetyl-CoA (R00235, EC 6.2.1.1). Catalysed by acetyl-CoA synthetase: acs (JSQ78_11860).
  (2R)-3-Sulfolactate => 3-Sulfopyruvate. (2R)-3-Sulfolactate + NAD+ <=> 3-Sulfopyruvate + NADH + H+ (R07136, EC 1.1.1.37). Catalysed by malate dehydrogenase: JSQ78_13170.
  D-Fructose 1,6-bisphosphate => D-Fructose 6-phosphate. D-Fructose 1,6-bisphosphate + H2O <=> D-Fructose 6-phosphate + Orthophosphate (R00762, EC 3.1.3.11). Catalysed by fructose-1,6-bisphosphatase II: glpX (JSQ78_05370).
  L-Serine => 5,10-Methylenetetrahydromethanopterin. L-Serine + 5,6,7,8-Tetrahydromethanopterin <=> 5,10-Methylenetetrahydromethanopterin + Glycine + H2O (R09099, EC 2.1.2.1). Catalysed by glycine hydroxymethyltransferase: JSQ78_06490.
  2-Phospho-D-glycerate <=> 3-Phospho-D-glycerate (R01518, EC 5.4.2.11). Catalysed by 2,3-bisphosphoglycerate-dependent phosphoglycerate mutase: JSQ78_06305.
  Phosphoenolpyruvate => Enolpyruvoyl-2-diphospho-5'-guanosine. Phosphoenolpyruvate + GTP <=> Enolpyruvoyl-2-diphospho-5'-guanosine + Diphosphate (R12646, EC 2.7.7.105). Catalysed by 2-phospho-L-lactate/phosphoenolpyruvate guanylyltransferase: cofC.
  Enolpyruvoyl-2-diphospho-5'-guanosine + 7,8-Didemethyl-8-hydroxy-5-deazariboflavin => Dehydro coenzyme F420-0. Enolpyruvoyl-2-diphospho-5'-guanosine + 7,8-Didemethyl-8-hydroxy-5-deazariboflavin <=> GMP + Dehydro coenzyme F420-0 (R12648, EC 2.7.8.28). Catalysed by LPPG:FO 2-phospho-L-lactate transferase: cofD.
  Dehydro coenzyme F420-0 => Coenzyme F420-0. Coenzyme F420-0 + FMN <=> Dehydro coenzyme F420-0 + Reduced FMN (R12720, EC 1.3.8.17). Catalysed by dehydro coenzyme F420 reductase / coenzyme F420-0:L-glutamate ligase / coenzyme F420-1:gamma-L-glutamate ligase: cofE.

Modules complete in this genome:
  Serine biosynthesis, glycerate-3P => serine (M00020)
